SRR9275346.asm1 (Gibbons-Lab/2021_microbiome_course_data): Amino acids and related molecules
Organism: an organism or community that the file does not name
13 reactions and 10 genes.
The model file names no subsystems; reactions are grouped by the subsystem or pathway that their identifiers have in BiGG, VMH, KEGG or MetaCyc, so a group may be only a fragment of its pathway.

1. Acetylornithine deacetylase (ACODA_1), EC 3.5.1.14, 3.5.1.16
   N2-Acetyl-L-ornithine + H2O => Acetate + L Ornithine  (cytosol)
   Genes: k141_848_264
   Rhea 15941, 15942; KEGG R00669; MetaNetX MNXR95377

2. Ornithine carbamoyltransferase (OCBT_1), EC 2.1.3.3
   Carbamoyl phosphate + L Ornithine <=> L-Citrulline + H+ + Phosphate  (cytosol)
   Genes: k141_711_177
   Rhea 19513, 19514; KEGG R01398; MetaNetX MNXR102137

3. Ornithine transacetylase (ORNTAC_1), EC 2.3.1.35
   N2-Acetyl-L-ornithine + L-Glutamate <=> N-Acetyl-L-glutamate + L Ornithine  (cytosol)
   Genes: k141_711_180
   Rhea 15349, 15350; KEGG R02282; MetaNetX MNXR102221

4. Dihydroxy acid dehydratase  2 3 dihydroxy 3 methylpentanoate (DHAD3)
   (R)-2,3-Dihydroxy-3-methylpentanoate => R 2 Oxo 3 methylpentanoate + H2O  (cytosol)
   Genes: k141_512_123
   MetaNetX MNXR97360

5. Isoleucine dehydrogenase (ILEDHr), EC 1.4.1.20, 1.4.1.9
   H2O + L-Isoleucine + NAD+ <=> R 2 Oxo 3 methylpentanoate + H+ + NADH + Ammonium  (cytosol)
   MetaNetX MNXR100816

6. Imidazole glycerol 3 phosphate synthase (IG3PS_1), EC 2.4.2.-, 4.1.3.-
   L-Glutamine + 5-[(5-phospho-1-deoxyribulos-1-ylamino)methylideneamino]-1-(5-phosphoribosyl)imidazole-4-carboxamide => 5-Amino-1-(5-Phospho-D-ribosyl)imidazole-4-carboxamide + D-erythro-1-(Imidazol-4-yl)glycerol 3-phosphate + L-Glutamate + H+  (cytosol)
   Genes: k141_456_25 or (k141_456_25 and k141_711_452)
   Rhea 24793, 24794; KEGG R04558; MetaNetX MNXR100811

7. Imidazoleglycerol phosphate dehydratase (IGPDH_1), EC 4.2.1.19
   D-erythro-1-(Imidazol-4-yl)glycerol 3-phosphate => H2O + 3-(Imidazol-4-yl)-2-oxopropyl phosphate  (cytosol)
   Genes: k141_711_454
   Rhea 11040, 11041; KEGG R03457; MetaNetX MNXR100813

8. Histidinol phosphate transaminase (HSTPTr), EC 2.6.1.9
   L-Glutamate + 3-(Imidazol-4-yl)-2-oxopropyl phosphate <=> 2-Oxoglutarate + L-Histidinol phosphate  (cytosol)
   Genes: k141_661_48
   Rhea 23744, 23745; KEGG R03243; MetaNetX MNXR95852

9. L methionine R oxide reductase  trdrd (METSR_R1)
   L methionine R oxide + Reduced thioredoxin => H2O + L-Methionine + Oxidized thioredoxin  (cytosol)
   MetaNetX MNXR101485

10. L methionine S oxide reductase  trdrd (METSR_S1), EC 1.8.4.13, 1.8.4.14
   L Methionine S oxide + Reduced thioredoxin => H2O + L-Methionine + Oxidized thioredoxin  (cytosol)
   KEGG R02025; MetaNetX MNXR101484

11. Phosphoribosyl AMP cyclohydrolase (PRAMPC_1), EC 3.5.4.19
   H2O + 1-(5-Phosphoribosyl)-AMP => 1-(5-Phosphoribosyl)-5-[(5-phosphoribosylamino)methylideneamino]imidazole-4-carboxamide  (cytosol)
   Genes: k141_456_24
   Rhea 20049, 20050; KEGG R04037; MetaNetX MNXR103154

12. O succinylhomoserine lyase  methanethiol (SHSL3), EC 4.2.99.9
   Methanethiol + O-Succinyl-L-homoserine => H+ + L-Methionine + Succinate  (cytosol)
   Genes: k141_512_183
   MetaNetX MNXR104383

13. Tryptophanase  L cysteine (TRPAS1), EC 4.4.1.1, 4.4.1.28, 4.4.1.8
   L-Cysteine + H2O => Hydrogen sulfide + Ammonium + Pyruvate  (cytosol)
   Genes: k141_512_183
   Rhea 24931, 24932; KEGG R00782; MetaNetX MNXR96994